One subsystem of AGORA2 Escherichia coli FRIK1999, a genome-scale metabolic model of Escherichia coli FRIK1999, version 2.01: 3 reactions and 2 genes.

- 6,7-dihydrobiopterin + H+ + NADH => NAD+ + 5,6,7,8-tetrahydrobiopterin in the cytosol. 6, 7-Dihydropteridine Reductase (EC 1.5.1.34), encoded by BF05_RS21475.
- GTP + H2O => 7,8-dihydroneopterin 3-triphosphate(4-) + Formate + H+ in the cytosol. GTP Cyclohydrolase I (EC 3.5.4.16), encoded by 1005477.3.3102_1.peg.
- 6,7-dihydrobiopterin + H+ + NADPH => NADP+ + 5,6,7,8-tetrahydrobiopterin in the cytosol. NADPH:6, 7-Dihydropteridine Oxidoreductase Ec:1.5.1.34, encoded by BF05_RS21475.

Genes: BF05_RS21475, 1005477.3.3102_1.peg

Subsystem: Tetrahydrobiopterin metabolism